Microcystis_aeruginosa_PCC_9809_net_KBase_model (jackmeersman/ComputationalBiologyResearch), a genome-scale metabolic model of Microcystis aeruginosa PCC 9809: subsystems with one or two reactions
The model file names no subsystems; reactions are grouped by the subsystem or pathway that their identifiers have in BiGG, VMH, KEGG or MetaCyc, so a group may be only a fragment of its pathway.

Flavone and flavonol biosynthesis
1. UDP apiose apigenin 7 O beta D glucoside 2 O beta D apiofuranosyltransferase (rxn03120_c0), EC 2.4.2.25
   UDP-apiose + Cosmetin <=> UDP + Apiin  (cytosol_0)
   Genes: kb|g.24956.CDS.4397

Limonene and pinene degradation
1. trans-2-Methyl-5-isopropylhexa-2,5-dienal dehydrogenase (rxn04271_c0), EC 1.2.1.-
   H2O + NAD + trans-2-Methyl-5-isopropylhexa-2,5-dienal <=> NADH + 2 H+ + trans-2-Methyl-5-isopropylhexa-2,5-dienoic acid  (cytosol_0)
   Genes: kb|g.24956.CDS.2194
2. cis-2-Methyl-5-isopropylhexa-2,5-dienal dehydrogenase (rxn04270_c0), EC 1.2.1.-
   H2O + NAD + cis-2-Methyl-5-isopropylhexa-2,5-dienal <=> NADH + 2 H+ + cis-2-Methyl-5-isopropylhexa-2,5-dienoic acid  (cytosol_0)
   Genes: kb|g.24956.CDS.2194

superpathway of chorismate metabolism
1. 1,4-dihydroxy-2-naphthoate octaprenyltransferase (rxn08333_c0), EC 2.5.1.74
   1-4-Dihydroxy-2-naphthoate + Farnesylfarnesylgeraniol => CO2 + PPi + 2-Demethylmenaquinol 8  (cytosol_0)
   Genes: kb|g.24956.CDS.3805
2. GTP 7,8-8,9-dihydrolase (rxn00299_c0), EC 3.5.4.16
   H2O + GTP => Formate + H+ + 7,8-Dihydroneopterin 3'-triphosphate  (cytosol_0)
   Genes: kb|g.24956.CDS.1827 or kb|g.24956.CDS.3376

superpathway of purines degradation in plants
1. Guanosine aminohydrolase (rxn01547_c0), EC 3.5.4.15
   H2O + H+ + Guanosine <=> NH3 + Xanthosine  (cytosol_0)
   Genes: kb|g.24956.CDS.5114

(aminomethyl)phosphonate degradation
1. diphosphate phosphohydrolase (rxn00001_c0), EC 3.6.1.1
   H2O + PPi => 2 Phosphate + H+  (cytosol_0)
   Genes: kb|g.24956.CDS.2520

Chlorocyclohexane and chlorobenzene degradation
1. 3-oxoadipate:NAD(P)+ oxidoreductase (rxn04663_c0), EC 1.3.1.32
   2 NADH + H+ + 2,5-Dichloro-4-oxohex-2-enedioate <=> 2 NAD + Cl- + 2-Chloro-3-oxoadipate  (cytosol_0)
   Genes: kb|g.24956.CDS.744
2. rxn06904 (rxn06904_c0), EC 1.3.1.32
   NADH + 2-Chloromaleylacetate <=> NAD + Cl- + Maleylacetate  (cytosol_0)
   Genes: kb|g.24956.CDS.744

Phosphonate and phosphinate metabolism
1. CTP:ethanolamine-phosphate cytidylyltransferase (rxn02961_c0), EC 2.7.7.14
   CTP + Ciliatine <=> PPi + H+ + CMPciliatine  (cytosol_0)
   Genes: kb|g.24956.CDS.3429

iron reduction and absorption
1. Fe2 NAD oxidoreductase (rxn00068_c0), EC 1.16.1.7
   NAD + H+ + 2 Fe2+ <=> NADH + 2 fe3  (cytosol_0)
   Genes: kb|g.24956.CDS.2011

Ascorbate and aldarate metabolism
1. galactarate hydro lyase 5 dehydro 4 deoxy D glucarate forming (rxn03887_c0), EC 4.2.1.42
   D-Mucic acid => H2O + 5-Dehydro-4-deoxy-D-glucarate  (cytosol_0)
   Genes: kb|g.24956.CDS.3997 or kb|g.24956.CDS.3981 or kb|g.24956.CDS.4613 or kb|g.24956.CDS.3958 or kb|g.24956.CDS.4999 or kb|g.24956.CDS.1428 or kb|g.24956.CDS.2063
2. 2-Dehydro-3-deoxy-L-arabinonate hydro-lyase (rxn01633_c0), EC 4.2.1.141, 4.2.1.43
   2-Dehydro-3-deoxy-L-pentonate => H2O + 2,5-Dioxopentanoate  (cytosol_0)
   Genes: kb|g.24956.CDS.2089 or kb|g.24956.CDS.3056

Carbon fixation pathways in prokaryotes
1. 3S citryl CoA oxaloacetate lyase acetyl CoA forming (rxn00259_c0), EC 4.1.3.34
   (3S)-Citryl-CoA <=> Acetyl-CoA + Oxaloacetate + H+  (cytosol_0)
   Genes: kb|g.24956.CDS.2200
2. Succinate:(acceptor) oxidoreductase (rxn00288_c0), EC 1.3.99.1
   Fumarate + FADH2 => FAD + Succinate + H+  (cytosol_0)
   Genes: (kb|g.24956.CDS.507) and (kb|g.24956.CDS.1837)

Fatty Acid Degradation
1. Acetyl-CoA:acetyl-CoA C-acetyltransferase (rxn00178_c0), EC 2.3.1.9
   2 Acetyl-CoA <=> CoA + Acetoacetyl-CoA  (cytosol_0)
   Genes: ((kb|g.24956.CDS.540)) or ((kb|g.24956.CDS.540))
2. primary_alcohol:NAD+ oxidoreductase (rxn05871_c0), EC 1.1.1.1, 1.1.1.71
   NAD + 1-Alcohol <=> NADH + H+ + RCHO  (cytosol_0)
   Genes: kb|g.24956.CDS.2879 or kb|g.24956.CDS.2087

Cyanoamino acid metabolism
1. (5-Glutamyl)-peptide:amino-acid 5-glutamyltransferase (rxn02791_c0), EC 2.3.2.2
   L-Glutamate + L-3-Cyanoalanine <=> H2O + gamma-Glutamyl-beta-cyanoalanine  (cytosol_0)
   Genes: kb|g.24956.CDS.3226
2. (Z)-phenylacetaldehyde-oxime hydro-lyase (rxn07454_c0), EC 4.99.1.7
   (Z)-Phenylacetaldehyde oxime <=> H2O + Benzyl cyanide  (cytosol_0)
   Genes: kb|g.24956.CDS.2849

Benzoate degradation
1. 3-oxoadipate:NADP+ oxidoreductase (rxn02142_c0), EC 1.3.1.32
   NADP + 3-Oxoadipate <=> NADPH + H+ + Maleylacetate  (cytosol_0)
   Genes: kb|g.24956.CDS.744
2. 3-oxoadipate:NAD+ oxidoreductase (rxn02141_c0), EC 1.3.1.32
   NAD + 3-Oxoadipate <=> NADH + H+ + Maleylacetate  (cytosol_0)
   Genes: kb|g.24956.CDS.744

citrate lyase activation
1. ATP 3 dephospho CoA 5 triphosphoribosyltransferase (rxn09320_c0), EC 2.4.2.52, 2.7.8.25
   ATP + Dephospho-CoA <=> Adenine + 2'-(5''-triphosphoribosyl)-3'-dephospho-CoA  (cytosol_0)
   Genes: kb|g.24956.CDS.4116

Butirosin and neomycin biosynthesis
1. FMNH2:NAD+ oxidoreductase (rxn03974_c0), EC 1.5.1.-, 1.5.1.29, 1.5.1.39
   NADH + FMN + 2 H+ => NAD + FMNH2  (cytosol_0)
   Genes: kb|g.24956.CDS.473 or kb|g.24956.CDS.3820

superpathway of phospholipid biosynthesis I (bacteria)
1. acyl CoA sn glycerol 3 phosphate 1 O acyltransferase (rxn10204_c0), EC 2.3.1.15
   Glycerol-3-phosphate + strcoa => CoA + 1-octadecanoyl-sn-glycerol 3-phosphate  (cytosol_0)
   Genes: (kb|g.24956.CDS.3833) and (kb|g.24956.CDS.3727)

Clavulanic acid biosynthesis
1. rxn03762 (rxn03762_c0), EC 2.5.1.66
   L-Arginine + Glyceraldehyde3-phosphate <=> Phosphate + H+ + L-N2-(2-Carboxyethyl)arginine  (cytosol_0)
   Genes: kb|g.24956.CDS.2967

Ether lipid metabolism
1. rxn07261 (rxn07261_c0), EC 2.7.8.1
   CMP + 2 H+ + Plasmenylethanolamine <=> CDPethanolamine + 1-Alkenyl-2-acylglycerol  (cytosol_0)
   Genes: kb|g.24956.CDS.2407
2. CDPethanolamine 1 alkyl 2 acylglycerol ethanolaminephosphotransferase (rxn07100_c0), EC 2.7.8.1
   CDPethanolamine + 1-Alkyl-2-acylglycerol <=> CMP + 2 H+ + 1-Alkyl-2-acylglycerophosphoethanolamine  (cytosol_0)
   Genes: kb|g.24956.CDS.2407

Lipoic acid metabolism
1. ATP:lipoate adenylyltransferase (rxn07584_c0), EC 2.7.7.63
   ATP + Lipoate <=> PPi + Lipoyl-AMP  (cytosol_0)
   Genes: kb|g.24956.CDS.858

succinoglycan biosynthesis
1. UDP galactose:undecaprenyl-phosphate galactose phosphotransferase (rxn01119_c0), EC 2.7.8.6
   UDP-galactose + Undecaprenylphosphate <=> UMP + alpha-D-Galactosyl-diphosphoundecaprenol  (cytosol_0)
   Genes: kb|g.24956.CDS.864 or kb|g.24956.CDS.4947 or kb|g.24956.CDS.4272

Indole alkaloid biosynthesis
1. S Adenosyl L methionine 16 methoxy 2 3 dihydro 3 hydroxytabersonine N methyltransferase (rxn02819_c0), EC 2.1.1.99
   S-Adenosyl-L-methionine + 16-Methoxy-2,3-dihydro-3-hydroxytabersonine <=> S-Adenosyl-homocysteine + H+ + Deacetoxyvindoline  (cytosol_0)
   Genes: kb|g.24956.CDS.1335

superoxide radicals degradation
1. Superoxide:superoxide oxidoreductase (rxn00206_c0), EC 1.15.1.1
   2 H+ + 2 O2- => O2 + H2O2  (cytosol_0)
   Genes: ((kb|g.24956.CDS.4472)) or ((kb|g.24956.CDS.678))

Polycyclic aromatic hydrocarbon degradation
1. rxn03921 (rxn03921_c0), EC 1.2.1.-
   H2O + NAD + 1-Hydroxy-2-naphthaldehyde <=> NADH + 2 H+ + 1-Hydroxy-2-naphthoate  (cytosol_0)
   Genes: kb|g.24956.CDS.2194
2. 2 formylbenzoate NAD oxidoreductase (rxn03915_c0), EC 1.2.1.78
   H2O + NAD + o-Formylbenzoic acid <=> NADH + 2 H+ + Phthalate  (cytosol_0)
   Genes: kb|g.24956.CDS.2194

Butanoate metabolism
1. Acetoin racemase (rxn02115_c0), EC 5.1.2.4
   ACTN <=> (S)-Acetoin  (cytosol_0)
   Genes: kb|g.24956.CDS.2464
2. Acetoacetate:CoA ligase (AMP-forming) (rxn00988_c0), EC 6.2.1.16
   ATP + CoA + Acetoacetate => PPi + AMP + H+ + Acetoacetyl-CoA  (cytosol_0)
   Genes: kb|g.24956.CDS.4718 or kb|g.24956.CDS.2792 or kb|g.24956.CDS.524 or kb|g.24956.CDS.4291 or kb|g.24956.CDS.5055 or kb|g.24956.CDS.2166 or kb|g.24956.CDS.1544 or kb|g.24956.CDS.4056 or kb|g.24956.CDS.1178 or kb|g.24956.CDS.323 or kb|g.24956.CDS.1197 or kb|g.24956.CDS.1478 or kb|g.24956.CDS.2392 or kb|g.24956.CDS.1674 or kb|g.24956.CDS.1388 or kb|g.24956.CDS.1378 or kb|g.24956.CDS.2936

rubber biosynthesis
1. Farnesyl diphosphate Isopentenyl diphosphate farnesyl cistransferase (rxn03843_c0), EC 2.5.1.-
   Isopentenyldiphosphate + Farnesyldiphosphate => PPi + H+ + trans,trans,cis-Geranylgeranyl diphosphate  (cytosol_0)
   Genes: kb|g.24956.CDS.4939

Lipid A-core biosynthesis (E. coli K-12)
1. heptosyltransferase I (LPS core synthesis) (rxn08710_c0), EC 2.4.-.-
   ADP-L-glycero-D-manno-heptose + 3 H+ + kdo2-lipid a => ADP + heptosyl-kdo2-lipidA  (cytosol_0)
   Genes: unknown gene
2. heptosyltransferase II (LPS core synthesis) (rxn08711_c0), EC 2.-.-.-
   ADP-L-glycero-D-manno-heptose + heptosyl-kdo2-lipidA <=> ADP + heptosyl-heptosyl-kdo2-lipidA  (cytosol_0)
   Genes: kb|g.24956.CDS.239

Fluorobenzoate degradation
1. nitrile glutathione R transferase (rxn12154_c0), EC 1.14.13.50, 2.5.1.18, 2.7.1.59
   GSH + R-CN <=> H+ + HCN + R-S-Glutathione  (cytosol_0)
   Genes: kb|g.24956.CDS.3542
2. 2-maleylacetate:NAD+ oxidoreductase (rxn07595_c0), EC 1.3.1.32
   NADH + 2-Bromomaleylacetate <=> NAD + HBr + Maleylacetate  (cytosol_0)
   Genes: kb|g.24956.CDS.744

erythro-tetrahydrobiopterin biosynthesis I
1. rxn11742 (rxn11742_c0), EC 1.1.1.153
   2 NADP + Tetrahydrobiopterin <=> 2 NADPH + 2 H+ + 6-Pyruvoyltetrahydropterin  (cytosol_0)
   Genes: kb|g.24956.CDS.3459

formaldehyde oxidation II (glutathione-dependent)
1. S-(hydroxymethyl)glutathione:NADP+ oxidoreductase (rxn04938_c0), EC 1.1.1.284
   NADP + S-(Hydroxymethyl)glutathione <=> NADPH + H+ + S-Formylglutathione  (cytosol_0)
   Genes: kb|g.24956.CDS.4826

heterolactic fermentation
1. rxn11040 (rxn11040_c0), EC 1.1.1.343, 1.1.1.44
   NAD + 6-Phospho-D-gluconate <=> NADH + CO2 + D-Ribulose5-phosphate  (cytosol_0)
   Genes: kb|g.24956.CDS.3491

superpathway of phospholipid biosynthesis II (plants)
1. CTP:N-methylethanolamine-phosphate cytidylyltransferase (rxn02421_c0), EC 2.7.7.57
   CTP + N-Methylethanolamine phosphate <=> PPi + CDP-N-methylethanolamine  (cytosol_0)
   Genes: kb|g.24956.CDS.3003

ATP biosynthesis
1. F1 ATPase (rxn10042_c0), EC 3.6.3.14, 7.1.2.2
   ADP [cytosol_0] + Phosphate [cytosol_0] + 4 H+ [extracellular_0] <=> H2O [cytosol_0] + ATP [cytosol_0] + 3 H+ [cytosol_0]
   Genes: (kb|g.24956.CDS.775) and (kb|g.24956.CDS.152) and (kb|g.24956.CDS.2085) and (kb|g.24956.CDS.603) and (kb|g.24956.CDS.2335)

adenosylcobalamin biosynthesis II (aerobic)
1. S-adenosyl-L-methionine:uroporphyrinogen-III C-methyltransferase (rxn05005_c0), EC 2.1.1.107
   S-Adenosyl-L-methionine + UroporphyrinogenIII <=> S-Adenosyl-homocysteine + H+ + Precorrin 1  (cytosol_0)
   Genes: kb|g.24956.CDS.1849 or kb|g.24956.CDS.2839
2. S-adenosyl-L-methionine:precorrin-1 C-methyltransferase (rxn05006_c0), EC 2.1.1.107
   S-Adenosyl-L-methionine + Precorrin 1 <=> S-Adenosyl-homocysteine + Precorrin 2  (cytosol_0)
   Genes: kb|g.24956.CDS.2839 or kb|g.24956.CDS.1849

D-Alanine metabolism
1. alanine racemase (rxn00283_c0), EC 5.1.1.1
   L-Alanine <=> D-Alanine  (cytosol_0)
   Genes: kb|g.24956.CDS.2849
2. D-AlanineD-Alanine ligase (ADP-forming) (rxn00851_c0), EC 6.3.2.4
   2 D-Alanine + ATP => ADP + H+ + Ala-Ala + Phosphate  (cytosol_0)
   Genes: unknown gene

Penicillin and cephalosporin biosynthesis
1. Penicillin hydrolase (rxn07099_c0), EC 3.5.2.6
   H2O + Penam <=> H+ + Penicilloic acid  (cytosol_0)
   Genes: kb|g.24956.CDS.3160

Caprolactam degradation
1. Cyclohexylamine:oxygen oxidoreductase (deaminating) (rxn01600_c0), EC 1.4.3.12
   H2O + O2 + Cyclohexanamine <=> NH3 + H2O2 + Cyclohexanone  (cytosol_0)
   Genes: kb|g.24956.CDS.1549

aerobic respiration I (cytochrome c)
1. dihydronicotinamide adenine dinucleotide coenzyme Q reductase (rxn08975_c0), EC 1.6.5.2, 1.6.5.3, 1.6.5.9
   NADH + H+ + Ubiquinone-8 => NAD + Ubiquinol-8  (cytosol_0)
   Genes: kb|g.24956.CDS.4848 or kb|g.24956.CDS.2150 or kb|g.24956.CDS.5004 or kb|g.24956.CDS.4447 or kb|g.24956.CDS.2645
2. fumarate reductase complex ie FRD involved in anaerobic respiration repressed in aerobic respiration (rxn09272_c0), EC 1.3.5.1, 1.3.99.1
   Succinate + Ubiquinone-8 <=> Fumarate + Ubiquinol-8  (cytosol_0)
   Genes: ((kb|g.24956.CDS.1837)) or ((kb|g.24956.CDS.1837) and (kb|g.24956.CDS.507))

4-hydroxyphenylacetate degradation
1. 5-Oxopent-3-ene-1,2,5-tricarboxylate carboxy-lyase (rxn02884_c0), EC 4.1.1.68
   H+ + 5-Carboxy-2-oxohept-3-enedioate <=> CO2 + 2-Oxohept-3-enedioate  (cytosol_0)
   Genes: kb|g.24956.CDS.132

ophiobolin F biosynthesis
1. geranylgeranyl diphosphate isopentenyl diphosphate transtransferase (rxn05287_c0), EC 2.5.1.81
   Isopentenyldiphosphate + Geranylgeranyl diphosphate => PPi + H+ + pendp  (cytosol_0)
   Genes: kb|g.24956.CDS.2728

Sulfur metabolism
1. adenosine 3 5 bisphosphate sulfite oxidized thioredoxin oxidoreductase 3 phosphoadenosine 5 phosphosulfate forming (rxn05239_c0), EC 1.8.4.8
   3-phosphoadenylylsulfate + trdrd => Adenosine 3-5-bisphosphate + H+ + Sulfite + trdox  (cytosol_0)
   Genes: kb|g.24956.CDS.1634
2. FMNH2-dependent monooxygenase (methanesulfonate) (rxn08468_c0), EC 1.14.14.34
   O2 + FMNH2 + methanesulfonate => H2O + FMN + Formaldehyde + H+ + Sulfite  (cytosol_0)
   Genes: kb|g.24956.CDS.3201

enterobacterial common antigen biosynthesis
1. UDP N acetyl D glucosamine undecaprenyl phosphate N acetyl D glucosamine phosphotransferase (rxn08040_c0), EC 2.7.8.33
   UDP-N-acetylglucosamine + Undecaprenylphosphate <=> UMP + Undecaprenyl diphospho N-acetyl-glucosamine  (cytosol_0)
   Genes: kb|g.24956.CDS.2754 or kb|g.24956.CDS.627

Selenocompound metabolism
1. ATP:selenide, water phosphotransferase (rxn02569_c0), EC 2.7.9.3
   H2O + ATP + Selenide <=> Phosphate + AMP + 2 H+ + Selenophosphate  (cytosol_0)
   Genes: ((kb|g.24956.CDS.235)) or ((kb|g.24956.CDS.1877))

Zeatin biosynthesis
1. 2-Isopentenyl-diphosphate:ATP delta2-isopentenyltransferase (rxn07841_c0), EC 2.5.1.-, 2.5.1.112
   ATP + DMAPP <=> PPi + H+ + Isopentenyl-ATP  (cytosol_0)
   Genes: kb|g.24956.CDS.477
2. 2-Isopentenyl-diphosphate:ADP delta2-isopentenyltransferase (rxn07842_c0), EC 2.5.1.-, 2.5.1.112
   ADP + DMAPP <=> PPi + H+ + Isopentenyl-ADP  (cytosol_0)
   Genes: kb|g.24956.CDS.477

long-chain fatty acid activation
1. acyl coenzyme A ligase (rxn09449_c0), EC 6.2.1.3
   ATP + CoA + ocdca => PPi + AMP + H+ + strcoa  (cytosol_0)
   Genes: kb|g.24956.CDS.524 or kb|g.24956.CDS.4718 or kb|g.24956.CDS.2792 or kb|g.24956.CDS.5055 or kb|g.24956.CDS.4291 or kb|g.24956.CDS.323 or kb|g.24956.CDS.1197 or kb|g.24956.CDS.2392 or kb|g.24956.CDS.1478 or kb|g.24956.CDS.1544 or kb|g.24956.CDS.4056 or kb|g.24956.CDS.2166 or kb|g.24956.CDS.1178 or kb|g.24956.CDS.2936 or kb|g.24956.CDS.1378 or kb|g.24956.CDS.1388 or kb|g.24956.CDS.1674
2. acyl coenzyme A ligase (rxn05736_c0), EC 6.2.1.3
   ATP + CoA + Myristic acid => PPi + AMP + H+ + Myristoyl-CoA  (cytosol_0)
   Genes: kb|g.24956.CDS.524 or kb|g.24956.CDS.4718 or kb|g.24956.CDS.2792 or kb|g.24956.CDS.4291 or kb|g.24956.CDS.5055 or kb|g.24956.CDS.1197 or kb|g.24956.CDS.323 or kb|g.24956.CDS.1478 or kb|g.24956.CDS.2392 or kb|g.24956.CDS.2166 or kb|g.24956.CDS.1544 or kb|g.24956.CDS.4056 or kb|g.24956.CDS.1178 or kb|g.24956.CDS.2936 or kb|g.24956.CDS.1674 or kb|g.24956.CDS.1388 or kb|g.24956.CDS.1378

L-lysine biosynthesis V
1. rxn04658 (rxn04658_c0), EC 1.2.1.-
   NADPH + H+ + N2-Acetyl-L-aminoadipyl-delta-phosphate => NADP + Phosphate + N2-Acetyl-L-aminoadipate semialdehyde  (cytosol_0)
   Genes: kb|g.24956.CDS.2194

Sesquiterpenoid and triterpenoid biosynthesis
1. 2E 6E farnesyl diphosphate lyase 3E 6E alpha farnesene forming (rxn14294_c0), EC 4.2.3.46
   Farnesyldiphosphate <=> PPi + H+ + alpha-Farnesene  (cytosol_0)
   Genes: kb|g.24956.CDS.3689

Atrazine degradation
1. biuret amidohydrolase (rxn03849_c0), EC 3.5.1.84
   H2O + Biuret <=> NH3 + Allophanate  (cytosol_0)
   Genes: kb|g.24956.CDS.1589 or kb|g.24956.CDS.3075

arsenic detoxification (mammals)
1. arsenite transporter via uniport (rxn05507_c0)
   Arsenite [cytosol_0] <=> Arsenite [extracellular_0]
   Genes: kb|g.24956.CDS.1503

Aminobenzoate degradation
1. 4-Nitrophenyl phosphate phosphohydrolase (rxn02166_c0), EC 3.1.3.1, 3.1.3.2, 3.1.3.41
   H2O + 4-Nitrophenyl phosphate => Phosphate + PNP  (cytosol_0)
   Genes: kb|g.24956.CDS.4738 or kb|g.24956.CDS.2747 or kb|g.24956.CDS.1170 or kb|g.24956.CDS.2950 or kb|g.24956.CDS.4466 or kb|g.24956.CDS.4501 or kb|g.24956.CDS.1689 or kb|g.24956.CDS.2375 or kb|g.24956.CDS.2250 or kb|g.24956.CDS.5106 or kb|g.24956.CDS.2821

superpathway of histidine, purine, and pyrimidine biosynthesis
1. S dihydroorotate quinone oxidoreductase (rxn08335_c0), EC 1.3.3.1, 1.3.5.2
   S-Dihydroorotate + Ubiquinone-8 => Orotate + Ubiquinol-8  (cytosol_0)
   Genes: kb|g.24956.CDS.3051

sedoheptulose bisphosphate bypass
1. ATP:Sedoheptulose 7-phosphate 1-phosphotransferase (rxn01343_c0), EC 2.7.1.11
   ATP + Sedoheptulose7-phosphate <=> ADP + H+ + Sedoheptulose 1,7-bisphosphate  (cytosol_0)
   Genes: kb|g.24956.CDS.625 or kb|g.24956.CDS.553

pyruvate fermentation to ethanol II
1. pyruvate carboxy lyase acetaldehyde forming (rxn00168_c0), EC 4.1.1.1
   Pyruvate + H+ <=> CO2 + Acetaldehyde  (cytosol_0)
   Genes: ((kb|g.24956.CDS.1403)) or ((kb|g.24956.CDS.1403))

L-cysteine degradation III
1. 3-mercaptopyruvate:cyanide sulfurtransferase (rxn02230_c0), EC 2.8.1.2
   HCN + Mercaptopyruvate <=> Pyruvate + H+ + Thiocyanate  (cytosol_0)
   Genes: kb|g.24956.CDS.2244

pentose phosphate pathway (oxidative branch) I
1. D glucose 6 phosphate NADP 1 oxidoreductase (rxn00604_c0), EC 1.1.1.363, 1.1.1.49
   NADP + D-glucose-6-phosphate <=> NADPH + H+ + 6-phospho-D-glucono-1-5-lactone  (cytosol_0)
   Genes: kb|g.24956.CDS.4407

2'-deoxymugineic acid phytosiderophore biosynthesis
1. S adenosyl L methionine S adenosyl L methionine 3 amino 3 carboxypropyltransferase (rxn00055_c0), EC 2.5.1.43
   3 S-Adenosyl-L-methionine <=> 4 H+ + 3 5-Methylthioadenosine + Nicotianamine  (cytosol_0)
   Genes: kb|g.24956.CDS.945 or kb|g.24956.CDS.1873 or kb|g.24956.CDS.490

L-leucine degradation I
1. 4 methyl 2 oxopentanoate NAD oxidoreductase CoA mehtylpropanoylating (rxn01207_c0), EC 1.2.1.25
   CoA + 4MOP + NAD => CO2 + NADH + Isovaleryl-CoA  (cytosol_0)
   Genes: unknown gene

D-arabinose degradation II
1. D arabinose aldose ketose isomerase (rxn01152_c0), EC 5.3.1.3
   D-Ribulose => D-Arabinose  (cytosol_0)
   Genes: unknown gene

L-isoleucine degradation I
1. S 3 methyl 2 oxopentanoate NAD 2 oxidoreductase CoA methylbutanoylating (rxn02269_c0), EC 1.2.1.-, 1.2.1.25
   NAD + 3MOP + CoA => 2-Methylbutyryl-CoA + CO2 + NADH  (cytosol_0)
   Genes: unknown gene